AGORA2 Streptococcus pneumoniae SP3 BS71: Glycine, serine, alanine, and threonine metabolism
Organism: Streptococcus pneumoniae SP3 BS71
11 reactions and 9 genes.

reaction | equation | compartment | EC | gene rule | PMID
aspartate kinase, irreversible | L-aspartate + ATP -> 4-Phospho-L-aspartate + ADP | cytosol | - | 406556.6.295.peg | -
aspartate-semialdehyde dehydrogenase | L-Aspartate 4-semialdehyde + NADP+ + phosphate <-> 4-Phospho-L-aspartate + H+ + NADPH | cytosol | 1.2.1.11 | 406556.6.1346_2.peg | -
homoserine dehydrogenase (NADH) | L-homoserine + NAD+ <-> L-Aspartate 4-semialdehyde + H+ + NADH | cytosol | 1.1.1.3 | 406556.6.1955.peg | -
homoserine dehydrogenase (NADPH) | L-homoserine + NADP+ <-> L-Aspartate 4-semialdehyde + H+ + NADPH | cytosol | 1.1.1.3 | 406556.6.1955.peg | -
homoserine kinase | ATP + L-homoserine -> ADP + H+ + O-phosphonato-L-homoserine(2-) | cytosol | 2.7.1.39 | 406556.6.1956_6.peg | -
Threonine Synthase | H2O + O-phosphonato-L-homoserine(2-) -> phosphate + L-threonine | cytosol | 4.2.3.1 | 406556.6.2158.peg | -
L-Threonine Deaminase | L-threonine -> 2-Oxobutanoate + Ammonium | cytosol | 4.3.1.19 | 406556.6.329_1.peg | -
3-Phospho-D-glycerateNAD+ 2-oxidoreductase | 3-Phospho-D-glycerate + NAD+ <-> 3-phosphonatooxypyruvate(3-) + H+ + NADH | cytosol | 1.1.1.95 | - | -
Phosphoserine Transaminase | 3-phosphonatooxypyruvate(3-) + L-glutamate -> 2-Oxoglutarate + O-Phospho-L-serine | cytosol | 2.6.1.52 | - | -
Phosphoserine Phosphatase (L-Serine) | H2O + O-Phospho-L-serine -> phosphate + L-serine | cytosol | 3.1.3.3 | 406556.6.1981_4.peg or 406556.6.1982_4.peg | -
Glycine Hydroxymethyltransferase, Reversible | L-serine + 5,6,7,8-Tetrahydrofolate <-> Glycine + H2O + 5,10-Methylenetetrahydrofolate | cytosol | 2.1.2.1 | 406556.6.1355.peg | -

Genes: 406556.6.1346_2.peg, 406556.6.295.peg, 406556.6.1355.peg, 406556.6.1955.peg, 406556.6.1956_6.peg, 406556.6.1981_4.peg, 406556.6.1982_4.peg, 406556.6.329_1.peg, 406556.6.2158.peg